# Cardiolipin Biosynthesis CL(14:1(9Z)/15:0/18:3(9Z,12Z,15Z)/18:3(9Z,12Z,15Z)) (SMP0097181, PW098204)

Organism: Drosophila melanogaster
Category: Metabolite Pathway / Metabolic

## Summary
Cardiolipin (CL) is an important component of the inner mitochondrial membrane where it constitutes about 20% of the total lipid composition. It is essential for the optimal function of numerous enzymes that are involved in mitochondrial energy metabolism (Wikipedia). Cardiolipin biosynthesis occurs mainly in the mitochondria, but there also exists an alternative synthesis route for CDP-diacylglycerol that takes place in the endoplasmic reticulum. This second route may supplement this pathway. All membrane-localized enzymes are coloured dark green in the image. First, dihydroxyacetone phosphate (or glycerone phosphate) from glycolysis is used by the cytosolic enzyme glycerol-3-phosphate dehydrogenase [NAD(+)] to synthesize sn-glycerol 3-phosphate. Second, the mitochondrial outer membrane enzyme glycerol-3-phosphate acyltransferase esterifies an acyl-group to the sn-1 position of sn-glycerol 3-phosphate to form 1-acyl-sn-glycerol 3-phosphate (lysophosphatidic acid or LPA). Third, the enzyme 1-acyl-sn-glycerol-3-phosphate acyltransferase converts LPA into phosphatidic acid (PA or 1,2-diacyl-sn-glycerol 3-phosphate) by esterifying an acyl-group to the sn-2 position of the glycerol backbone. PA is then transferred to the inner mitochondrial membrane to continue cardiolipin synthesis. Fourth, magnesium-dependent phosphatidate cytidylyltransferase catalyzes the conversion of PA into CDP-diacylglycerol. Fifth, CDP-diacylglycerol--glycerol-3-phosphate 3-phosphatidyltransferase synthesizes phosphatidylglycerophosphate (PGP). Sixth, phosphatidylglycerophosphatase and protein-tyrosine phosphatase dephosphorylates PGP to form phosphatidylglycerol (PG). Last, cardiolipin synthase catalyzes the synthesis of cardiolipin by transferring a phosphatidyl group from a second CDP-diacylglycerol to PG. It requires a divalent metal cation cofactor.

## Reactions
1. NADH + Dihydroxyacetone phosphate + Hydrogen Ion => NAD + Glycerol 3-phosphate; catalyst: Glycerol-3-phosphate dehydrogenase [NAD(+)], cytoplasmic (Gpdh)
2. Myristoleoyl-CoA + Glycerol 3-phosphate => Coenzyme A + LPA(14:1(9Z)/0:0); catalyst: BcDNA.GH07066 (mino)
3. Pentadecanoyl-CoA + LPA(14:1(9Z)/0:0) => Coenzyme A + PA(14:1(9Z)/15:0); catalyst: 1-acyl-sn-glycerol-3-phosphate acyltransferase (Agpat1)
4. Transport: PA(14:1(9Z)/15:0) [Mitochondrial Outer Membrane] => PA(14:1(9Z)/15:0) [Mitochondrial Inner Membrane]
5. Cytidine triphosphate + PA(14:1(9Z)/15:0) => CDP-DG(14:1(9Z)/15:0) + Pyrophosphate; catalyst: Phosphatidate cytidylyltransferase (CdsA-RA); EC 2.7.7.41
6. CDP-DG(14:1(9Z)/15:0) + Glycerol 3-phosphate => Cytidine monophosphate + PGP(14:1(9Z)/15:0); catalyst: CDP-diacylglycerol--glycerol-3-phosphate 3-phosphatidyltransferase (PL D); EC 2.7.8.5
7. Water + PGP(14:1(9Z)/15:0) => PG(14:1(9Z)/15:0) + Phosphate; catalyst: Phosphatidylglycerophosphatase and protein-tyrosine phosphatase 1 (PTPMT1)
8. CDP-DG(18:3(9Z,12Z,15Z)/18:3(9Z,12Z,15Z)) + PG(14:1(9Z)/15:0) => Cytidine monophosphate + CL(14:1(9Z)/15:0/18:3(9Z,12Z,15Z)/18:3(9Z,12Z,15Z)); catalyst: Probable cardiolipin synthase (CMP-forming) (CLS)

## Linked pathways
Glycolysis via Dihydroxyacetone phosphate

## Proteins
Phosphatidate cytidylyltransferase (CdsA-RA, B6IDT4); BcDNA.GH07066 (mino, Q9Y137); 1-acyl-sn-glycerol-3-phosphate acyltransferase (Agpat1, Q9VYJ4); Glycerol-3-phosphate dehydrogenase [NAD(+)], cytoplasmic (Gpdh, Q9VML0); CDP-diacylglycerol--glycerol-3-phosphate 3-phosphatidyltransferase (PL D, Q9VE36); Phosphatidylglycerophosphatase and protein-tyrosine phosphatase 1 (PTPMT1, Q9VCI6); Probable cardiolipin synthase (CMP-forming) (CLS, Q9VBN4)

## Metabolites
CDP-DG(14:1(9Z)/15:0); CDP-DG(18:3(9Z,12Z,15Z)/18:3(9Z,12Z,15Z)); CL(14:1(9Z)/15:0/18:3(9Z,12Z,15Z)/18:3(9Z,12Z,15Z)); Coenzyme A; Cytidine monophosphate; Cytidine triphosphate; Dihydroxyacetone phosphate; Glycerol 3-phosphate; Hydrogen Ion; LPA(14:1(9Z)/0:0); Myristoleoyl-CoA; NAD; NADH; PA(14:1(9Z)/15:0); PG(14:1(9Z)/15:0); PGP(14:1(9Z)/15:0); Pentadecanoyl-CoA; Phosphate; Pyrophosphate; Water

## References
PMID 21676256, PMID 22409430, PMID 21985965, PMID 10731132, PMID 12537568, PMID 12537572